Path2Models BMID000000141540: Fructose and mannose metabolism
Organism: Moranella endobia (strain PCIT)
8 reactions and 9 genes.
The model assigns no subsystems; reactions are grouped by the KEGG pathway of their KEGG reaction, so a group may be only a fragment of its pathway. Arrows are two-way because the pipeline did not curate directions.

reaction | equation | compartment | EC | gene rule | PMID
MNXR2184_i: D-fructose-1,6-bisphosphate D-glyceraldehyde-3-phosphate-lyase (glycerone-phosphate-forming) | D-fructofuranose 1,6-bisphosphate(4-) ⇌ D-glyceraldehyde 3-phosphate + glycerone phosphate | intracellular | 4.1.2.13 | MEPCIT_227 or MetaCyc_GHNJ_234_MONOMER | -
MNXR5115_i: D-glyceraldehyde-3-phosphate aldose-ketose-isomerase | glycerone phosphate ⇌ D-glyceraldehyde 3-phosphate | intracellular | 5.3.1.1 | MEPCIT_279 or MetaCyc_GHNJ_288_MONOMER | -
MNXR2185_i: D-Fructose 1-phosphate D-glyceraldehyde-3-phosphate-lyase | D-glyceraldehyde + glycerone phosphate ⇌ D-fructofuranose 1-phosphate(2-) | intracellular | 4.1.2.13 | MEPCIT_227 or MetaCyc_GHNJ_234_MONOMER | -
MNXR39694_i: ATP:D-fructose-6-phosphate 1-phosphotransferase | H(+) + D-fructofuranose 1,6-bisphosphate(4-) + ADP ⇌ ATP + beta-D-fructofuranose 6-phosphate(2-) | intracellular | 2.7.1.11 | MEPCIT_280 or MetaCyc_GHNJ_289_MONOMER | -
MNXR39683_i: D-Fructose-1,6-bisphosphate 1-phosphohydrolase | H2O + D-fructofuranose 1,6-bisphosphate(4-) ⇌ beta-D-fructofuranose 6-phosphate(2-) + phosphate | intracellular | 3.1.3.11 | MEPCIT_280 | -
MNXR39690_i: diphosphate:D-fructose-6-phosphate 1-phosphotransferase | H(+) + D-fructofuranose 1,6-bisphosphate(4-) + phosphate ⇌ diphosphate(3-) + beta-D-fructofuranose 6-phosphate(2-) | intracellular | 2.7.1.90 | MEPCIT_280 or MetaCyc_GHNJ_289_MONOMER | -
MNXR15097_i: Protein-N(pai)-phosphohistidine:sugar N(pai)-phosphotransferase | 2 H(+) + D-mannopyranose 6-phosphate(2-) + Protein histidine ⇌ D-mannopyranose + Protein N(pi)-phospho-L-histidine | intracellular | 2.7.1.69 | MEPCIT_157 or MEPCIT_158 or MEPCIT_159 | -
MNXR2949_i: ATP:D-mannose 6-phosphotransferase | H(+) + D-mannopyranose 6-phosphate(2-) + ADP ⇌ D-mannopyranose + ATP | intracellular | 2.7.1.1, 2.7.1.7 | MEPCIT_157 or MEPCIT_158 or MEPCIT_159 | -

Genes: MEPCIT_227, MetaCyc_GHNJ_234_MONOMER, MEPCIT_279, MetaCyc_GHNJ_288_MONOMER, MEPCIT_280, MetaCyc_GHNJ_289_MONOMER, MEPCIT_157, MEPCIT_158, MEPCIT_159